A KEGG organism pathway
Organism: Sphingopyxis sp. PAMC25046 (Prokaryotes > Bacteria > Alphaproteobacteria > Sphingopyxis)
Derived from the reference map by orthology, which does not show that the pathway is active here.
Only part of this genome's gene assignments is listed here.

Reaction sequence 1
(1) L-Glutamate => L-Glutamyl 5-phosphate. ATP + L-Glutamate <=> ADP + L-Glutamyl 5-phosphate (R00239, EC 2.7.2.11). Catalysed by glutamate 5-kinase: E5675_17290.
(2) L-Glutamyl 5-phosphate => L-Glutamate 5-semialdehyde. L-Glutamate 5-semialdehyde + Orthophosphate + NADP+ <=> L-Glutamyl 5-phosphate + NADPH + H+ (R03313, EC 1.2.1.41). Catalysed by glutamate-5-semialdehyde dehydrogenase: E5675_03480.
(3) L-Glutamate 5-semialdehyde <=> (S)-1-Pyrroline-5-carboxylate. L-Glutamate 5-semialdehyde <=> (S)-1-Pyrroline-5-carboxylate + H2O (R03314). Non-enzymatic.
(4) (S)-1-Pyrroline-5-carboxylate <=> L-Proline. L-Proline + NADP+ <=> (S)-1-Pyrroline-5-carboxylate + NADPH + H+ (R01251, EC 1.5.1.2). Catalysed by pyrroline-5-carboxylate reductase: proC (E5675_16835).

Reaction sequence 2
(1) L-Arginine => L-Ornithine. L-Arginine + H2O <=> L-Ornithine + Urea (R00551, EC 3.5.3.1). Catalysed by arginase: speB (E5675_07195), E5675_21300.
(2) L-Ornithine => Putrescine. L-Ornithine <=> Putrescine + CO2 (R00670, EC 4.1.1.17). Catalysed by ornithine decarboxylase: E5675_11150.

Reaction sequence 3
(1) L-Proline => (S)-1-Pyrroline-5-carboxylate. L-Proline + Quinone <=> (S)-1-Pyrroline-5-carboxylate + Hydroquinone (R01253, EC 1.5.5.2). Catalysed by RHH-type transcriptional regulator, proline utilization regulon repressor / proline dehydrogenase / delta 1-pyrroline-5-carboxylate dehydrogenase: putA (E5675_01275).
(2) (S)-1-Pyrroline-5-carboxylate <=> L-Glutamate 5-semialdehyde. L-Glutamate 5-semialdehyde <=> (S)-1-Pyrroline-5-carboxylate + H2O (R03314). Non-enzymatic.
(3) L-Glutamate 5-semialdehyde => L-Glutamate. L-Glutamate 5-semialdehyde + NADP+ + H2O <=> L-Glutamate + NADPH + H+ (R13148, EC 1.2.1.88). Catalysed by RHH-type transcriptional regulator, proline utilization regulon repressor / proline dehydrogenase / delta 1-pyrroline-5-carboxylate dehydrogenase: putA.

Reaction sequence 4 (genes listed for only part of it)
(1) L-Arginine => N2-Succinyl-L-arginine. Succinyl-CoA + L-Arginine <=> CoA + N2-Succinyl-L-arginine (R00832, EC 2.3.1.109). Catalysed by arginine N-succinyltransferase: E5675_06315.
(2) N2-Succinyl-L-arginine => N2-Succinyl-L-ornithine. N2-Succinyl-L-arginine + 2 H2O <=> N2-Succinyl-L-ornithine + CO2 + 2 Ammonia (R04189, EC 3.5.3.23). Catalysed by succinylarginine dihydrolase: E5675_06310.
(3) N2-Succinyl-L-ornithine => N-Succinyl-L-glutamate 5-semialdehyde. Reaction R04217.
(4) N-Succinyl-L-glutamate 5-semialdehyde => N-Succinyl-L-glutamate. N-Succinyl-L-glutamate 5-semialdehyde + NAD+ + H2O <=> N-Succinyl-L-glutamate + NADH + H+ (R05049, EC 1.2.1.71). Catalysed by succinylglutamic semialdehyde dehydrogenase: astD (E5675_09225).
(5) N-Succinyl-L-glutamate => L-Glutamate. Reaction R00411.

Further reactions
  N4-Acetylaminobutanal => 4-Acetamidobutanoate. N4-Acetylaminobutanal + NAD+ + H2O <=> 4-Acetamidobutanoate + NADH + H+ (R05050, EC 1.2.1.3). Catalysed by aldehyde dehydrogenase (NAD+): E5675_02940.
  gamma-L-Glutamylputrescine => gamma-Glutamyl-gamma-aminobutyraldehyde. gamma-L-Glutamylputrescine + H2O + Oxygen <=> gamma-Glutamyl-gamma-aminobutyraldehyde + Ammonia + Hydrogen peroxide (R07415, EC 1.4.3.-). Catalysed by gamma-glutamylputrescine oxidase: E5675_11560.
  (S)-1-Pyrroline-5-carboxylate <=> L-Proline. L-Proline + NAD+ <=> (S)-1-Pyrroline-5-carboxylate + NADH + H+ (R01248, EC 1.5.1.2). Catalysed by pyrroline-5-carboxylate reductase: proC.
  4-Guanidinobutanamide => 4-Guanidinobutanoate. 4-Guanidinobutanamide + H2O <=> 4-Guanidinobutanoate + Ammonia (R03180, EC 3.5.1.4). Catalysed by amidase: E5675_00295.
  Agmatine => N-Carbamoylputrescine. Agmatine + H2O <=> N-Carbamoylputrescine + Ammonia (R01416, EC 3.5.3.12). Catalysed by agmatine deiminase: E5675_13085.
  N-Carbamoylputrescine => Putrescine. N-Carbamoylputrescine + H2O <=> Putrescine + CO2 + Ammonia (R01152, EC 3.5.1.53). Catalysed by N-carbamoylputrescine amidase: aguB (E5675_13090).
  4-Aminobutyraldehyde => 4-Aminobutanoate. 4-Aminobutyraldehyde + NADP+ + H2O <=> 4-Aminobutanoate + NADPH + H+ (R01986, EC 1.2.1.3). Catalysed by aldehyde dehydrogenase (NAD+): E5675_02940.
  4-Aminobutyraldehyde => 4-Aminobutanoate. 4-Aminobutyraldehyde + NAD+ + H2O <=> 4-Aminobutanoate + NADH + H+ (R02549, EC 1.2.1.3). Catalysed by aldehyde dehydrogenase (NAD+): E5675_02940.
  Putrescine => 4-Aminobutyraldehyde. Putrescine + Pyruvate <=> 4-Aminobutyraldehyde + L-Alanine (R08714, EC 2.6.1.113). Catalysed by putrescine---pyruvate transaminase: E5675_11595.
  Agmatine => N1-[(S)-3-amino-3-carboxypropyl]agmatine. N1-[(S)-3-amino-3-carboxypropyl]agmatine + NADP+ + H2O <=> Agmatine + L-Aspartate 4-semialdehyde + NADPH + H+ (R13291, EC 1.5.1.55). Catalysed by carboxyaminopropylagmatine dehydrogenase: E5675_11125.
  N1-[(S)-3-amino-3-carboxypropyl]agmatine => N1-(3-Aminopropyl)agmatine. N1-[(S)-3-amino-3-carboxypropyl]agmatine <=> N1-(3-Aminopropyl)agmatine + CO2 (R13284, EC 4.1.1.127). Catalysed by carboxyaminopropylagmatine decarboxylase: E5675_11140.
  L-Glutamate 5-semialdehyde => L-Glutamate. L-Glutamate 5-semialdehyde + NAD+ + H2O <=> L-Glutamate + NADH + H+ (R00245, EC 1.2.1.88). Catalysed by RHH-type transcriptional regulator, proline utilization regulon repressor / proline dehydrogenase / delta 1-pyrroline-5-carboxylate dehydrogenase: putA.
  (S)-1-Pyrroline-5-carboxylate => L-Glutamate. (S)-1-Pyrroline-5-carboxylate + NAD+ + 2 H2O <=> L-Glutamate + NADH + H+ (R00707, EC 1.2.1.88). Catalysed by RHH-type transcriptional regulator, proline utilization regulon repressor / proline dehydrogenase / delta 1-pyrroline-5-carboxylate dehydrogenase: putA.
  L-Proline => Hydroxyproline. L-Proline + 2-Oxoglutarate + Oxygen <=> Hydroxyproline + Succinate + CO2 (R01252, EC 1.14.11.2). Catalysed by prolyl 4-hydroxylase: E5675_13275.
  L-1-Pyrroline-3-hydroxy-5-carboxylate => Hydroxyproline. Hydroxyproline + NAD+ <=> L-1-Pyrroline-3-hydroxy-5-carboxylate + NADH + H+ (R03291, EC 1.5.1.2). Catalysed by pyrroline-5-carboxylate reductase: proC.
  L-1-Pyrroline-3-hydroxy-5-carboxylate => Hydroxyproline. Hydroxyproline + NADP+ <=> L-1-Pyrroline-3-hydroxy-5-carboxylate + NADPH + H+ (R03293, EC 1.5.1.2). Catalysed by pyrroline-5-carboxylate reductase: proC.
  L-4-Hydroxyglutamate semialdehyde => L-erythro-4-Hydroxyglutamate. L-erythro-4-Hydroxyglutamate + NADH + H+ <=> L-4-Hydroxyglutamate semialdehyde + NAD+ + H2O (R05051, EC 1.2.1.88). Catalysed by RHH-type transcriptional regulator, proline utilization regulon repressor / proline dehydrogenase / delta 1-pyrroline-5-carboxylate dehydrogenase: putA.
  L-erythro-4-Hydroxyglutamate => (4R)-4-Hydroxy-2-oxoglutarate. L-erythro-4-Hydroxyglutamate + 2-Oxoglutarate <=> (4R)-4-Hydroxy-2-oxoglutarate + L-Glutamate (R05052, EC 2.6.1.1). Catalysed by aspartate aminotransferase: E5675_03120, E5675_18035.
  L-1-Pyrroline-3-hydroxy-5-carboxylate => L-erythro-4-Hydroxyglutamate. L-1-Pyrroline-3-hydroxy-5-carboxylate + NAD+ + 2 H2O <=> L-erythro-4-Hydroxyglutamate + NADH + H+ (R04444, EC 1.2.1.88). Catalysed by RHH-type transcriptional regulator, proline utilization regulon repressor / proline dehydrogenase / delta 1-pyrroline-5-carboxylate dehydrogenase: putA.
  L-1-Pyrroline-3-hydroxy-5-carboxylate => L-erythro-4-Hydroxyglutamate. L-1-Pyrroline-3-hydroxy-5-carboxylate + NADP+ + 2 H2O <=> L-erythro-4-Hydroxyglutamate + NADPH + H+ (R04445, EC 1.2.1.88). Catalysed by RHH-type transcriptional regulator, proline utilization regulon repressor / proline dehydrogenase / delta 1-pyrroline-5-carboxylate dehydrogenase: putA.
  D-Proline => 1-Pyrroline-2-carboxylate. D-Proline + Oxygen <=> 1-Pyrroline-2-carboxylate + Hydrogen peroxide (R02894, EC 1.4.3.3). Catalysed by D-amino-acid oxidase: E5675_10035.
  Peptide => L-Proline. Peptide + H2O <=> L-Proline + Peptide (R00135, EC 3.4.11.5). Catalysed by proline iminopeptidase: pip (E5675_03625).

Name of this pathway: Arginine and proline metabolism - Sphingopyxis sp. PAMC25046
KEGG pathway sphx00330
Class: Metabolism > Amino acid metabolism

Modules complete in this genome
  Polyamine biosynthesis, arginine => ornithine => putrescine (M00134)
  Proline biosynthesis, glutamate => proline (M00015)
  Proline degradation, proline => glutamate (M00970)
